Carbon fixation in photosynthetic organisms in Fibrobacter succinogenes (strain ATCC 19169 / S85)
Subsystem of Path2Models BMID000000142648, a genome-scale metabolic model of Fibrobacter succinogenes (strain ATCC 19169 / S85). It holds 18 reactions and 12 genes.
The model assigns no subsystems; reactions are grouped by the KEGG pathway of their KEGG reaction, so a group may be only a fragment of its pathway. Arrows are two-way because the pipeline did not curate directions.

1. D-fructose-1,6-bisphosphate D-glyceraldehyde-3-phosphate-lyase (glycerone-phosphate-forming) (MNXR2184_i), EC 4.1.2.13
   D-fructofuranose 1,6-bisphosphate(4-) <=> D-glyceraldehyde 3-phosphate + glycerone phosphate  (intracellular)
   Genes: FSU_0150
   KEGG R01068, R01070

2. D-glyceraldehyde-3-phosphate:NAD+ oxidoreductase (phosphorylating) (MNXR2549_i), EC 1.2.1.12, 1.2.1.13, 1.2.1.59
   H(+) + NADH(2-) + 3-phosphonato-D-glyceroyl phosphate(4-) <=> D-glyceraldehyde 3-phosphate + NAD(+) + phosphate  (intracellular)
   Genes: FSU_0503
   KEGG R01061

3. D-glyceraldehyde-3-phosphate aldose-ketose-isomerase (MNXR5115_i), EC 5.3.1.1
   glycerone phosphate <=> D-glyceraldehyde 3-phosphate  (intracellular)
   Genes: FSU_2922
   KEGG R01015

4. Sedoheptulose-7-phosphate:D-glyceraldehyde-3-phosphate glycolaldehyde transferase (MNXR56324_i), EC 2.2.1.1
   sedoheptulose 7-phosphate(2-) + D-glyceraldehyde 3-phosphate <=> D-xylulose 5-phosphate(2-) + D-ribose 5-phosphate  (intracellular)
   Genes: FSU_0815
   KEGG R01641

5. D-ribose-5-phosphate aldose-ketose-isomerase (MNXR55894_i), EC 5.3.1.20, 5.3.1.6
   D-ribulose 5-phosphate(2-) <=> D-ribose 5-phosphate  (intracellular)
   Genes: FSU_0417
   KEGG R01056

6. D-Ribulose-5-phosphate 3-epimerase (MNXR4653_i), EC 5.1.3.1
   D-xylulose 5-phosphate(2-) <=> D-ribulose 5-phosphate(2-)  (intracellular)
   Genes: FSU_2017
   KEGG R01529

7. D-Fructose 6-phosphate:D-glyceraldehyde-3-phosphate glycolaldehyde transferase (MNXR35646_i), EC 2.2.1.1
   D-xylulose 5-phosphate(2-) + D-erythrose 4-phosphate(2-) <=> D-glyceraldehyde 3-phosphate + beta-D-fructofuranose 6-phosphate(2-)  (intracellular)
   Genes: FSU_0815
   KEGG R01067, R01830

8. D-glyceraldehyde-3-phosphate:NADP+ oxidoreductase (phosphorylating) (MNXR2550_i), EC 1.2.1.13, 1.2.1.59
   H(+) + 3-phosphonato-D-glyceroyl phosphate(4-) + NADPH <=> NADP(+) + D-glyceraldehyde 3-phosphate + phosphate  (intracellular)
   Genes: FSU_0503
   KEGG R01063

9. (S)-Malate:NADP+ oxidoreductase(oxaloacetate-decarboxylating) (MNXR3471_i), EC 1.1.1.38, 1.1.1.39, 1.1.1.40, 4.1.1.3
   CO(2) + pyruvate + NADPH <=> NADP(+) + (S)-malate  (intracellular)
   Genes: FSU_1232
   KEGG R00216

10. (S)-malate:NAD+ oxidoreductase (MNXR3464_i), EC 1.1.1.299, 1.1.1.37, 1.1.1.38
   H(+) + NADH(2-) + oxaloacetate <=> NAD(+) + (S)-malate  (intracellular)
   Genes: FSU_3185
   KEGG R00342

11. (S)-malate:NAD+ oxidoreductase (decarboxylating) (MNXR3470_i), EC 1.1.1.38, 1.1.1.39, 1.1.1.40, 4.1.1.3
   NAD(+) + (S)-malate <=> NADH(2-) + CO(2) + pyruvate  (intracellular)
   Genes: FSU_1232
   KEGG R00214

12. ATP:oxaloacetate carboxy-lyase (transphosphorylating;phosphoenolpyruvate-forming) (MNXR4383_i), EC 4.1.1.49
   CO(2) + ADP + phosphoenolpyruvate <=> ATP + oxaloacetate  (intracellular)
   Genes: FSU_0213
   KEGG R00341

13. L-Aspartate:2-oxoglutarate aminotransferase (MNXR32641_i), EC 2.6.1.1
   oxaloacetate + L-glutamate <=> 2-oxoglutarate + L-aspartate(1-)  (intracellular)
   Genes: FSU_0518
   KEGG R00355

14. phosphate:oxaloacetate carboxy-lyase (adding phosphate;phosphoenolpyruvate-forming) (MNXR4381_i), EC 4.1.1.31
   H(+) + oxaloacetate + phosphate <=> CO(2) + H2O + phosphoenolpyruvate  (intracellular)
   Genes: FSU_0213
   KEGG R00345

15. (S)-malate:NADP+ oxidoreductase (MNXR3468_i), EC 1.1.1.299, 1.1.1.82
   H(+) + oxaloacetate + NADPH <=> NADP(+) + (S)-malate  (intracellular)
   Genes: FSU_3185
   KEGG R00343

16. D-Fructose-1,6-bisphosphate 1-phosphohydrolase (MNXR39683_i), EC 3.1.3.11
   H2O + D-fructofuranose 1,6-bisphosphate(4-) <=> beta-D-fructofuranose 6-phosphate(2-) + phosphate  (intracellular)
   Genes: FSU_1790
   KEGG R00762, R04780

17. Sedoheptulose 1,7-bisphosphate D-glyceraldehyde-3-phosphate-lyase (MNXR2186_i), EC 4.1.2.-, 4.1.2.13
   D-erythrose 4-phosphate(2-) + glycerone phosphate <=> sedoheptulose 1,7-bisphosphate(4-)  (intracellular)
   Genes: FSU_0150
   KEGG R01829

18. ATP:3-phospho-D-glycerate 1-phosphotransferase (MNXR4189_i), EC 2.7.2.3
   3-phosphonato-D-glyceroyl phosphate(4-) + ADP <=> 3-phospho-D-glycerate + ATP  (intracellular)
   Genes: FSU_0796
   KEGG R01512